One subsystem of AGORA2 Pseudomonas aeruginosa NCMG1179, a genome-scale metabolic model of Pseudomonas aeruginosa NCMG1179, version 2.01: 12 reactions and 12 genes.
Reactions are grouped by the subsystem they have in other AGORA2 strains.

1. 1,4-beta-D-Glucan glucohydrolase, EC 3.2.1.21
   cellobiose + H2O => 2 D-glucose  (cytoplasm)
   Genes: WP_003087736.1
   MetaNetX MNXR6106

2. beta-glucosidase (methyl-alpha-D-glucoside), EC 3.2.1.21
   H2O + alpha-Methyl-D-glucoside <=> D-glucose + methanol  (cytoplasm)
   Genes: WP_003087736.1
   MetaNetX MNXR94312

3. beta-glucosidase, EC 3.2.1.21
   H2O + beta-Methylglucoside <=> D-glucose + methanol  (cytoplasm)
   Genes: WP_003087736.1
   MetaNetX MNXR94313

4. Sucrose:sucrose 1F-beta-D-fructosyltransferase
   2 Sucrose <=> 1F-beta-D-Fructosylsucrose + D-glucose  (cytoplasm)
   Genes: WP_003099996.1 or WP_003102657.1 or NCGM1179_RS28000 or NCGM1179_RS30885

5. glycogen synthase (ADPGlc), EC 2.4.1.21
   ADP alpha-D-glucoside(2-) => ADP + Glycogen + H+  (cytoplasm)
   Genes: NCGM1179_RS13255
   MetaNetX MNXR80378

6. glycogen phosphorylase
   Glycogen + phosphate => D-Glucose 1-phosphate  (cytoplasm)
   Genes: NCGM1179_RS13145 or WP_003100816.1
   MetaNetX MNXR93939

7. maltose trehalose isomerase, EC 5.4.99.16
   Trehalose <=> Maltose  (cytoplasm)
   Genes: NCGM1179_RS13185
   MetaNetX MNXR3648

8. Amylomaltase (maltotriose), EC 2.4.1.25
   Maltose + maltotriose => D-glucose + Maltotetraose  (cytoplasm)
   Genes: NCGM1179_RS13240
   MetaNetX MNXR94163

9. Amylomaltase (maltotetraose), EC 2.4.1.25
   Maltose + Maltotetraose => D-glucose + maltopentaose  (cytoplasm)
   Genes: NCGM1179_RS13240
   MetaNetX MNXR94164

10. Amylomaltase (maltopentaose), EC 2.4.1.25
   Maltose + maltopentaose => D-glucose + Maltohexaose  (cytoplasm)
   Genes: NCGM1179_RS13240
   MetaNetX MNXR94165

11. Amylomaltase (maltohexaose), EC 2.4.1.25
   Maltose + Maltohexaose => D-glucose + maltoheptaose  (cytoplasm)
   Genes: NCGM1179_RS13240
   MetaNetX MNXR94166

12. Alpha, Alpha-Trehalase, EC 3.2.1.28
   H2O + Trehalose => 2 D-glucose  (cytoplasm)
   Genes: WP_003139240.1 or NCGM1179_RS14705
   KEGG R06103; MetaNetX MNXR95163

Genes: NCGM1179_RS13240, WP_003087736.1, NCGM1179_RS13145, WP_003100816.1, NCGM1179_RS13255, NCGM1179_RS13185, WP_003099996.1, WP_003102657.1, NCGM1179_RS28000, NCGM1179_RS30885, WP_003139240.1, NCGM1179_RS14705

Subsystem: Starch and sucrose metabolism